1316410.3 (emmamglass/PATHGENN): Glucosinolate biosynthesis
Organism: Streptococcus sp. HSISS1
6 reactions and 1 gene.
The model file names no subsystems; reactions are grouped by the subsystem or pathway that their identifiers have in BiGG, VMH, KEGG or MetaCyc, so a group may be only a fragment of its pathway.
Identifiers like ssr:SALIVB_1195 are KEGG genes, often of other species, which seem to stand in for this genome's matching genes.

1. 2-(2'-methylthio)ethylmalate hydroxymutase, EC 5.4.4.-
   2-(2'-Methylthio)ethylmalate ⇌ 3-(2'-Methylthio)ethylmalate  (cytosol)
   Genes: ssr:SALIVB_1195

2. 2-(3'-methylthio)heptylmalate hydroxymutase, EC 5.4.4.-
   2-(7'-Methylthio)heptylmalate ⇌ 3-(7'-Methylthio)heptylmalate  (cytosol)
   Genes: ssr:SALIVB_1195

3. 2-(3'-methylthio)butylmalate hydroxymutase, EC 5.4.4.-
   2-(4'-Methylthio)butylmalate ⇌ 3-(4'-Methylthio)butylmalate  (cytosol)
   Genes: ssr:SALIVB_1195

4. 2-(3'-methylthio)pentylmalate hydroxymutase, EC 5.4.4.-
   2-(5'-Methylthio)pentylmalate ⇌ 3-(5'-Methylthio)pentylmalate  (cytosol)
   Genes: ssr:SALIVB_1195

5. 2-(3'-methylthio)hexylmalate hydroxymutase, EC 5.4.4.-
   2-(6'-Methylthio)hexylmalate ⇌ 3-(6'-Methylthio)hexylmalate  (cytosol)
   Genes: ssr:SALIVB_1195

6. 2-(3'-methylthio)propylmalate hydroxymutase, EC 5.4.4.-
   2-(3'-Methylthio)propylmalate ⇌ 3-(3'-Methylthio)propylmalate  (cytosol)
   Genes: ssr:SALIVB_1195